Fatty acid biosynthesis in an organism or community that the file does not name
Subsystem of AAA028A23 (joshamilton/Hamilton_acI_2017), a genome-scale metabolic model of an organism or community that the file does not name. It holds 8 reactions and 2 genes.
The model file names no subsystems; reactions are grouped by the subsystem or pathway that their identifiers have in BiGG, VMH, KEGG or MetaCyc, so a group may be only a fragment of its pathway.

1. (3R)-3-Hydroxyoctanoyl-[acyl-carrier-protein]:NADP+ oxidoreductase, EC 1.1.1.100, 2.3.1.85, 2.3.1.86
   (R)-3-Hydroxyoctanoyl-[acyl-carrier protein] <-> 3-oxooctanoyl-acp  (cytosol)
   Genes: AAA028A23_CDS_1167

2. (3R)-3-Hydroxytetradecanoyl-[acyl-carrier-protein]:NADP+, EC 1.1.1.100, 2.3.1.85, 2.3.1.86
   HMA <-> 3-oxotetradecanoyl-acp  (cytosol)
   Genes: AAA028A23_CDS_1167

3. (3R)-3-Hydroxyhexanoyl-[acyl-carrier-protein]:NADP+ oxidoreductase, EC 1.1.1.100, 2.3.1.85, 2.3.1.86
   D-3-Hydroxyhexanoyl-[acp] <-> 3-Oxohexanoyl-[acp]  (cytosol)
   Genes: AAA028A23_CDS_1167

4. (3R)-3-Hydroxydodecanoyl-[acyl-carrier-protein]:NADP+ oxidoreductase, EC 1.1.1.100, 2.3.1.85, 2.3.1.86
   D-3-Hydroxydodecanoyl-[acp] <-> 3-oxododecanoyl-acp  (cytosol)
   Genes: AAA028A23_CDS_1167

5. (3R)-3-Hydroxypalmitoyl-[acyl-carrier-protein]:NADP+ oxidoreductase, EC 1.1.1.100, 2.3.1.85, 2.3.1.86
   R-3-hydroxypalmitoyl-acyl-carrierprotein- <-> 3-oxohexadecanoyl-acp  (cytosol)
   Genes: AAA028A23_CDS_1167

6. (3R)-3-Hydroxybutanoyl-[acyl-carrier protein]:NADP+ oxidoreductase, EC 1.1.1.100, 2.3.1.85, 2.3.1.86
   (R)-3-Hydroxybutanoyl-[acyl-carrier protein] <-> Acetoacetyl-ACP  (cytosol)
   Genes: AAA028A23_CDS_1167

7. (3R)-3-Hydroxydecanoyl-[acyl-carrier-protein]:NADP+ oxidoreductase, EC 1.1.1.100, 2.3.1.85, 2.3.1.86
   (R)-3-Hydroxydecanoyl-[acyl-carrier protein] <-> 3-oxodecanoyl-acp  (cytosol)
   Genes: AAA028A23_CDS_1167

8. Palmitate:CoA ligase (AMP-forming), EC 6.2.1.3
   Palmitate -> Palmitoyl-CoA  (cytosol)
   Genes: AAA028A23_CDS_1652

Genes: AAA028A23_CDS_1167, AAA028A23_CDS_1652